Pathway: RNA polymerase - Verrucosispora sp. TAA-831
KEGG pathway vet03020
Organism: Verrucosispora sp. TAA-831 (Prokaryotes > Bacteria > Actinomycetota > Micromonospora)
Projected from a reference pathway through KEGG orthologs, so not all of it need apply to this organism.
Only part of this genome's gene assignments is listed here.
Class: Genetic Information Processing > Transcription

Genes:
  rpoZ (ACQVFL_10425): DNA-directed RNA polymerase subunit omega [K03060; EC 2.7.7.6]
